# Cardiolipin Biosynthesis CL(i-13:0/20:0/20:0/i-20:0) (SMP0329010, PW334701)

Organism: Mus musculus
Category: Metabolite Pathway / Metabolic
Propagated by homology from PW247945

## Description
Cardiolipin (CL) is an important component of the inner mitochondrial membrane where it constitutes about 20% of the total lipid composition. It is essential for the optimal function of numerous enzymes that are involved in mitochondrial energy metabolism (Wikipedia). Cardiolipin biosynthesis occurs mainly in the mitochondria, but there also exists an alternative synthesis route for CDP-diacylglycerol that takes place in the endoplasmic reticulum. This second route may supplement this pathway. All membrane-localized enzymes are coloured dark green in the image. First, dihydroxyacetone phosphate (or glycerone phosphate) from glycolysis is used by the cytosolic enzyme glycerol-3-phosphate dehydrogenase [NAD(+)] to synthesize sn-glycerol 3-phosphate. Second, the mitochondrial outer membrane enzyme glycerol-3-phosphate acyltransferase esterifies an acyl-group to the sn-1 position of sn-glycerol 3-phosphate to form 1-acyl-sn-glycerol 3-phosphate (lysophosphatidic acid or LPA). Third, the enzyme 1-acyl-sn-glycerol-3-phosphate acyltransferase converts LPA into phosphatidic acid (PA or 1,2-diacyl-sn-glycerol 3-phosphate) by esterifying an acyl-group to the sn-2 position of the glycerol backbone. PA is then transferred to the inner mitochondrial membrane to continue cardiolipin synthesis. Fourth, magnesium-dependent phosphatidate cytidylyltransferase catalyzes the conversion of PA into CDP-diacylglycerol. Fifth, CDP-diacylglycerol--glycerol-3-phosphate 3-phosphatidyltransferase synthesizes phosphatidylglycerophosphate (PGP). Sixth, phosphatidylglycerophosphatase and protein-tyrosine phosphatase dephosphorylates PGP to form phosphatidylglycerol (PG). Last, cardiolipin synthase catalyzes the synthesis of cardiolipin by transferring a phosphatidyl group from a second CDP-diacylglycerol to PG. It requires a divalent metal cation cofactor.

## Reactions among these elements
1. Dihydroxyacetone phosphate + NADH => Glycerol 3-phosphate + NAD; catalyst: Glycerol-3-phosphate dehydrogenase [NAD(+)], cytoplasmic (Gpd1)
2. Isotridecanoyl-CoA + Glycerol 3-phosphate => Coenzyme A + LysoPA(i-13:0/0:0); catalyst: Glycerol-3-phosphate acyltransferase

## Proteins
Glycerol-3-phosphate dehydrogenase [NAD(+)], cytoplasmic (Gpd1, P13707); Glycerol-3-phosphate dehydrogenase [NAD(+)], cytoplasmic (Gpd1, Q5DTS5); 1-Acyl-sn-glycerol-3-phosphate acyltransferase epsilon (Agpat5, Q9D1E8); 1-acyl-sn-glycerol-3-phosphate acyltransferase epsilon (Agpat5, Q8CGN6); Phosphatidate cytidylyltransferase 2 (Cds2, Q99L43); Phosphatidate cytidylyltransferase 2 (Cds2, Q6NSU1); CDP-diacylglycerol--glycerol-3-phosphate 3-phosphatidyltransferase, mitochondrial (Pgs1, Q8BHF7); CDP-diacylglycerol--glycerol-3-phosphate 3-phosphatidyltransferase, mitochondrial (Pgs1, Q8R4R7); Phosphatidylglycerophosphatase and protein-tyrosine phosphatase 1 (Ptpmt1, Q66GT5); Phosphatidylglycerophosphatase and protein-tyrosine phosphatase 1 (Ptpmt1, Q9D622); Glycerol-3-phosphate acyltransferase; Cardiolipin synthase

## Genes in the diagram
Gpam, Crls1

## Metabolites
Coenzyme A; Cytidine monophosphate; Cytidine triphosphate; Dihydroxyacetone phosphate; Eicosanoyl-CoA; Glycerol 3-phosphate; Hydrogen Ion; Isotridecanoyl-CoA; LysoPA(i-13:0/0:0); NAD; NADH; PG(16:0/16:0); Phosphate; Pyrophosphate; Water

## References
PMID 3027100, PMID 3755721, PMID 3015943, PMID 1721057, PMID 16682971, PMID 16141072